Aminobenzoate degradation in Paenibacillus barengoltzii G22
Subsystem of AGORA 1.03 Paenibacillus barengoltzii G22, a genome-scale metabolic model of Paenibacillus barengoltzii G22. It holds 3 reactions and 3 genes.

1. 4 hydroxybenzoate carboxy lyase phenol forming (4HBZCL)
   4-hydroxybenzoate + H+ <-> CO2 + Phenol  (cytosol)
   Genes: g.31355.CDS.705

2. 4-Nitrophenyl phosphate phosphohydrolase (4NTPPH2)
   4-nitrophenyl phosphate(2-) + H2O -> H+ + phosphate + 4-Hydroxynitrobenzene, p-Nitrophenol  (cytosol)
   Genes: g.31355.CDS.1722

3. Acylamide aminohydrolase (BZAMAH)
   Benzamide + H2O -> benzoate + Ammonium  (cytosol)
   Genes: g.31355.CDS.1572

Genes: g.31355.CDS.705, g.31355.CDS.1722, g.31355.CDS.1572